One subsystem of Diaphorobacter-nitroreducens (paromita98/RECONSTRUCTION-OF-GENOME-SCALE-METABOLIC-MODEL), a genome-scale metabolic model of Diaphorobacter nitroreducens: 19 reactions and 4 genes.

- ATP + 2'-Deoxy-5-hydroxymethylcytidine-5'-diphosphate <=> ADP + 2'-Deoxy-5-hydroxymethylcytidine-5'-triphosphate in the cytosol. ATP:2'-deoxy-5-hydroxymethylcytidine-5'-diphosphate phosphotransferase (EC 2.7.4.6), encoded by NZ_CP016278_1_2048995_2048573. KEGG R00139; MetaNetX MNXR106405.
- ATP + UDP <=> ADP + UTP in the cytosol. ATP:UDP phosphotransferase (EC 2.7.4.6), encoded by NZ_CP016278_1_2048995_2048573. KEGG R00156; MetaNetX MNXR101935.
- ATP + GDP <=> ADP + GTP in the cytosol. ATP:GDP phosphotransferase (EC 2.7.4.6), encoded by NZ_CP016278_1_2048995_2048573. KEGG R00330; MetaNetX MNXR96119.
- ATP + NDP <=> ADP + NTP in the cytosol. ATP:nucleoside-diphosphate phosphotransferase (EC 2.7.4.6), encoded by NZ_CP016278_1_2048995_2048573. KEGG R00331; MetaNetX MNXR106478.
- ATP + CDP <=> ADP + CTP in the cytosol. ATP:CDP phosphotransferase (EC 2.7.4.6), encoded by NZ_CP016278_1_2048995_2048573. KEGG R00570; MetaNetX MNXR101936.
- ATP + IDP <=> ADP + ITP in the cytosol. ATP:IDP phosphotransferase (EC 2.7.4.6), encoded by NZ_CP016278_1_2048995_2048573. KEGG R00722; MetaNetX MNXR101941.
- H2O + NAD + IMP <=> H+ + NADH + XMP in the cytosol. IMP:NAD+ oxidoreductase (EC 1.1.1.205, 1.2.1.14), encoded by NZ_CP016278_1_1644608_1643136. KEGG R01130; MetaNetX MNXR100830.
- NH3 + ATP + XMP => PPi + 3 H+ + AMP + GMP in the cytosol. Xanthosine-5'-phosphate:ammonia ligase (AMP-forming) (EC 6.3.5.2, 6.3.4.1), encoded by NZ_CP016278_1_1643040_1641433. KEGG R01230; MetaNetX MNXR100383.
- H+ + ATP + GMP <=> ADP + GDP in the cytosol. ATP:GMP phosphotransferase (EC 2.7.4.8), encoded by NZ_CP016278_1_2294346_2293729. KEGG R00332; MetaNetX MNXR100144.
- H2O + ATP + L-Glutamine + XMP => PPi + 3 H+ + L-Glutamate + AMP + GMP in the cytosol. Xanthosine-5'-phosphate:L-glutamine amido-ligase (AMP-forming) (EC 6.3.5.2, 6.3.4.1), encoded by NZ_CP016278_1_1643040_1641433. KEGG R01231; MetaNetX MNXR100384.
- ATP + dADP <=> ADP + dATP in the cytosol. ATP:dADP phosphotransferase (EC 2.7.4.6), encoded by NZ_CP016278_1_2048995_2048573. KEGG R01137; MetaNetX MNXR101940.
- H+ + ATP + dGMP <=> ADP + dGDP in the cytosol. ATP:(d)GMP phosphotransferase (EC 2.7.4.8), encoded by NZ_CP016278_1_2294346_2293729. KEGG R02090; MetaNetX MNXR97320.
- ATP + dGDP <=> ADP + dGTP in the cytosol. ATP:dGDP phosphotransferase (EC 2.7.4.6), encoded by NZ_CP016278_1_2048995_2048573. KEGG R01857; MetaNetX MNXR96118.
- ATP + dTDP <=> ADP + TTP in the cytosol. ATP:dTDP phosphotransferase (EC 2.7.4.6), encoded by NZ_CP016278_1_2048995_2048573. KEGG R02093; MetaNetX MNXR101937.
- ATP + dCDP <=> ADP + dCTP in the cytosol. ATP:dCDP phosphotransferase (EC 2.7.4.6), encoded by NZ_CP016278_1_2048995_2048573. KEGG R02326; MetaNetX MNXR101939.
- ATP + dUDP <=> ADP + dUTP in the cytosol. ATP:dUDP phosphotransferase (EC 2.7.4.6), encoded by NZ_CP016278_1_2048995_2048573. KEGG R02331; MetaNetX MNXR101938.
- ATP + dIDP <=> ADP + dITP in the cytosol. ATP:dIDP phosphotransferase (EC 2.7.4.6), encoded by NZ_CP016278_1_2048995_2048573. KEGG R03530; MetaNetX MNXR101934.
- H2O + NAD + 6-Thioinosine 5'-monophosphate <=> H+ + NADH + 6-Thioxanthine 5'-monophosphate in the cytosol. 6-thioinosine 5'-monophosphate:NAD+ oxidoreductase (EC 1.1.1.205, 1.2.1.14), encoded by NZ_CP016278_1_1644608_1643136. KEGG R08240; MetaNetX MNXR95106.
- H2O + ATP + L-Glutamine + 6-Thioxanthine 5'-monophosphate => PPi + 3 H+ + L-Glutamate + AMP + 6-Thioguanosine monophosphate in the cytosol. 6-thioxanthine 5'-monophosphate:L-glutamine amido-ligase (AMP-forming) (EC 6.3.5.2, 6.3.4.1), encoded by NZ_CP016278_1_1643040_1641433. KEGG R08244; MetaNetX MNXR95107.

Genes: NZ_CP016278_1_2048995_2048573, NZ_CP016278_1_2294346_2293729, NZ_CP016278_1_1644608_1643136, NZ_CP016278_1_1643040_1641433

Subsystem: guanosine ribonucleotides de novo biosynthesis